One subsystem of Polaromonas sp. JS666 SEED model (ModelSEED/ProjectNotebooks), a genome-scale metabolic model of Polaromonas sp. JS666: 7 reactions and 10 genes.

1. L-Aspartate-4-semialdehyde hydro-lyase (adding pyruvate and, EC 4.2.1.52
   Pyruvate + L-Aspartate4-semialdehyde => 2 H2O + H+ + Dihydrodipicolinate  (cytosol)
   Genes: (peg.1522) or (peg.3882) or (peg.4792) or (peg.5428)

2. 2,3,4,5-Tetrahydrodipicolinate:NADP+ oxidoreductase, EC 1.3.1.26
   NADP + tetrahydrodipicolinate <=> NADPH + H+ + Dihydrodipicolinate  (cytosol)
   Genes: peg.5290

3. N-Succinyl-LL-2,6-diaminoheptanedioate amidohydrolase, EC 3.5.1.18
   H2O + N-Succinyl-L-2,6-diaminopimelate <=> Succinate + LL-2,6-Diaminopimelate  (cytosol)
   Genes: peg.2611

4. LL-2,6-Diaminoheptanedioate 2-epimerase, EC 5.1.1.7
   LL-2,6-Diaminopimelate <=> meso-2,6-Diaminopimelate  (cytosol)
   Genes: peg.3347

5. meso-2,6-Diaminoheptanedioate carboxy-lyase, EC 4.1.1.20
   H+ + meso-2,6-Diaminopimelate => CO2 + L-Lysine  (cytosol)
   Genes: peg.3156

6. Succinyl-CoA:2,3,4,5-tetrahydropyridine-2,6-dicarboxylate, EC 2.3.1.117
   H2O + Succinyl-CoA + tetrahydrodipicolinate <=> CoA + N-Succinyl-L-2-amino-6-oxopimelate  (cytosol)
   Genes: peg.2609

7. N-Succinyl-L-2,6-diaminoheptanedioate:2-ocoglytarate, EC 2.6.1.17
   2-Oxoglutarate + N-Succinyl-L-2,6-diaminopimelate <=> L-Glutamate + N-Succinyl-L-2-amino-6-oxopimelate  (cytosol)
   Genes: peg.2608

Subsystem: Lysine Biosynthesis DAP Pathway